Cardiolipin Biosynthesis CL(8:0/14:0/19:0/a-21:0) (SMP0308996)

Organism: Mus musculus
Category: Metabolite Pathway / Metabolic

Description
Cardiolipin (CL) is an important component of the inner mitochondrial membrane where it constitutes about 20% of the total lipid composition. It is essential for the optimal function of numerous enzymes that are involved in mitochondrial energy metabolism (Wikipedia). Cardiolipin biosynthesis occurs mainly in the mitochondria, but there also exists an alternative synthesis route for CDP-diacylglycerol that takes place in the endoplasmic reticulum. This second route may supplement this pathway. All membrane-localized enzymes are coloured dark green in the image. First, dihydroxyacetone phosphate (or glycerone phosphate) from glycolysis is used by the cytosolic enzyme glycerol-3-phosphate dehydrogenase [NAD(+)] to synthesize sn-glycerol 3-phosphate. Second, the mitochondrial outer membrane enzyme glycerol-3-phosphate acyltransferase esterifies an acyl-group to the sn-1 position of sn-glycerol 3-phosphate to form 1-acyl-sn-glycerol 3-phosphate (lysophosphatidic acid or LPA). Third, the enzyme 1-acyl-sn-glycerol-3-phosphate acyltransferase converts LPA into phosphatidic acid (PA or 1,2-diacyl-sn-glycerol 3-phosphate) by esterifying an acyl-group to the sn-2 position of the glycerol backbone. PA is then transferred to the inner mitochondrial membrane to continue cardiolipin synthesis. Fourth, magnesium-dependent phosphatidate cytidylyltransferase catalyzes the conversion of PA into CDP-diacylglycerol. Fifth, CDP-diacylglycerol--glycerol-3-phosphate 3-phosphatidyltransferase synthesizes phosphatidylglycerophosphate (PGP). Sixth, phosphatidylglycerophosphatase and protein-tyrosine phosphatase dephosphorylates PGP to form phosphatidylglycerol (PG). Last, cardiolipin synthase catalyzes the synthesis of cardiolipin by transferring a phosphatidyl group from a second CDP-diacylglycerol to PG. It requires a divalent metal cation cofactor.

References
PMID 3027100, PMID 3755721, PMID 3015943, PMID 1721057, PMID 16682971, PMID 16141072